# Cardiolipin Biosynthesis CL(18:3(9Z,12Z,15Z)/20:0/22:0/22:1(13Z)) (SMP0099882, PW100905)

Organism: Drosophila melanogaster
Category: Metabolic

## Summary
Cardiolipin (CL) is an important component of the inner mitochondrial membrane where it constitutes about 20% of the total lipid composition. It is essential for the optimal function of numerous enzymes that are involved in mitochondrial energy metabolism (Wikipedia). Cardiolipin biosynthesis occurs mainly in the mitochondria, but there also exists an alternative synthesis route for CDP-diacylglycerol that takes place in the endoplasmic reticulum. This second route may supplement this pathway. All membrane-localized enzymes are coloured dark green in the image. First, dihydroxyacetone phosphate (or glycerone phosphate) from glycolysis is used by the cytosolic enzyme glycerol-3-phosphate dehydrogenase [NAD(+)] to synthesize sn-glycerol 3-phosphate. Second, the mitochondrial outer membrane enzyme glycerol-3-phosphate acyltransferase esterifies an acyl-group to the sn-1 position of sn-glycerol 3-phosphate to form 1-acyl-sn-glycerol 3-phosphate (lysophosphatidic acid or LPA). Third, the enzyme 1-acyl-sn-glycerol-3-phosphate acyltransferase converts LPA into phosphatidic acid (PA or 1,2-diacyl-sn-glycerol 3-phosphate) by esterifying an acyl-group to the sn-2 position of the glycerol backbone. PA is then transferred to the inner mitochondrial membrane to continue cardiolipin synthesis. Fourth, magnesium-dependent phosphatidate cytidylyltransferase catalyzes the conversion of PA into CDP-diacylglycerol. Fifth, CDP-diacylglycerol--glycerol-3-phosphate 3-phosphatidyltransferase synthesizes phosphatidylglycerophosphate (PGP). Sixth, phosphatidylglycerophosphatase and protein-tyrosine phosphatase dephosphorylates PGP to form phosphatidylglycerol (PG). Last, cardiolipin synthase catalyzes the synthesis of cardiolipin by transferring a phosphatidyl group from a second CDP-diacylglycerol to PG. It requires a divalent metal cation cofactor.

## Proteins
Phosphatidate cytidylyltransferase (CdsA-RA, B6IDT4); BcDNA.GH07066 (mino, Q9Y137); 1-acyl-sn-glycerol-3-phosphate acyltransferase (Agpat1, Q9VYJ4); Glycerol-3-phosphate dehydrogenase [NAD(+)], cytoplasmic (Gpdh, Q9VML0); CDP-diacylglycerol--glycerol-3-phosphate 3-phosphatidyltransferase (PL D, Q9VE36); Phosphatidylglycerophosphatase and protein-tyrosine phosphatase 1 (PTPMT1, Q9VCI6); Probable cardiolipin synthase (CMP-forming) (CLS, Q9VBN4)

## Metabolites
CDP-DG(18:3(9Z,12Z,15Z)/20:0); CDP-DG(22:0/22:1(13Z)); CL(18:3(9Z,12Z,15Z)/20:0/22:0/22:1(13Z)); Coenzyme A; Cytidine monophosphate; Cytidine triphosphate; Dihydroxyacetone phosphate; Eicosanoyl-CoA; Glycerol 3-phosphate; Hydrogen Ion; LPA(18:3(9Z,12Z,15Z)/0:0); NAD; NADH; PA(18:3(9Z,12Z,15Z)/20:0); PG(18:3(9Z,12Z,15Z)/20:0); PGP(18:3(9Z,12Z,15Z)/20:0); Phosphate; Pyrophosphate; Water; alpha-Linolenoyl-CoA

## Reactions
1. NADH + Dihydroxyacetone phosphate + Hydrogen Ion => NAD + Glycerol 3-phosphate; catalysed by Glycerol-3-phosphate dehydrogenase [NAD(+)], cytoplasmic (Gpdh)
2. alpha-Linolenoyl-CoA + Glycerol 3-phosphate => Coenzyme A + LPA(18:3(9Z,12Z,15Z)/0:0); catalysed by BcDNA.GH07066 (mino)
3. Eicosanoyl-CoA + LPA(18:3(9Z,12Z,15Z)/0:0) => Coenzyme A + PA(18:3(9Z,12Z,15Z)/20:0); catalysed by 1-acyl-sn-glycerol-3-phosphate acyltransferase (Agpat1)
4. Transport: PA(18:3(9Z,12Z,15Z)/20:0) [Mitochondrial Outer Membrane] => PA(18:3(9Z,12Z,15Z)/20:0) [Mitochondrial Inner Membrane]
5. PA(18:3(9Z,12Z,15Z)/20:0) + Cytidine triphosphate => CDP-DG(18:3(9Z,12Z,15Z)/20:0) + Pyrophosphate; catalysed by Phosphatidate cytidylyltransferase (CdsA-RA); EC 2.7.7.41
6. CDP-DG(18:3(9Z,12Z,15Z)/20:0) + Glycerol 3-phosphate => Cytidine monophosphate + PGP(18:3(9Z,12Z,15Z)/20:0); catalysed by CDP-diacylglycerol--glycerol-3-phosphate 3-phosphatidyltransferase (PL D); EC 2.7.8.5
7. Water + PGP(18:3(9Z,12Z,15Z)/20:0) => PG(18:3(9Z,12Z,15Z)/20:0) + Phosphate; catalysed by Phosphatidylglycerophosphatase and protein-tyrosine phosphatase 1 (PTPMT1)
8. PG(18:3(9Z,12Z,15Z)/20:0) + CDP-DG(22:0/22:1(13Z)) => Cytidine monophosphate + CL(18:3(9Z,12Z,15Z)/20:0/22:0/22:1(13Z)); catalysed by Probable cardiolipin synthase (CMP-forming) (CLS)

## Linked pathways
Glycolysis via Dihydroxyacetone phosphate